KBase model GCF_001420915.1: Terpenoid backbone biosynthesis
Organism: Agarivorans gilvus
12 reactions and 7 genes.
The model file names no subsystems; reactions are grouped by the subsystem or pathway that their identifiers have in BiGG, VMH, KEGG or MetaCyc, so a group may be only a fragment of its pathway.

1. dimethyallyl diphosphate:NADP+ oxidoreductase, EC 1.17.1.2
   NADPH + H+ + 1-Hydroxy-2-methyl-2-butenyl 4-diphosphate => H2O + NADP + DMAPP  (cytosol)
   Genes: AR383_RS18215

2. Dimethylallyl-diphosphate:isopentenyl-diphosphate, EC 2.5.1.1
   Isopentenyldiphosphate + DMAPP => PPi + H+ + Geranyldiphosphate  (cytosol)
   Genes: AR383_RS15935 and AR383_RS06535

3. Geranyl-diphosphate:isopentenyl-diphosphate geranyltrans-transferase, EC 2.5.1.10
   Isopentenyldiphosphate + Geranyldiphosphate => PPi + H+ + Farnesyldiphosphate  (cytosol)
   Genes: AR383_RS15935 and AR383_RS06535

4. trans,trans-Farnesyl-diphosphate:isopentenyl-diphosphate farnesyltranstransferase, EC 2.5.1.29
   Isopentenyldiphosphate + Farnesyldiphosphate => PPi + H+ + Geranylgeranyl diphosphate  (cytosol)
   Genes: AR383_RS15935

5. Undecaprenyl diphosphate synthase, EC 2.5.1.31
   8 Isopentenyldiphosphate + Farnesyldiphosphate <=> 8 PPi + 8 H+ + Bactoprenyl diphosphate  (cytosol)
   Genes: AR383_RS21030

6. 1-hydroxy-2-methyl-2-(E)-butenyl 4-diphosphate reductase (dmpp), EC 1.17.1.2
   NADH + H+ + 1-Hydroxy-2-methyl-2-butenyl 4-diphosphate => H2O + NAD + DMAPP  (cytosol)
   Genes: AR383_RS18215

7. isopentenyl-diphosphate:NAD+ oxidoreductase, EC 1.17.1.2
   NADH + H+ + 1-Hydroxy-2-methyl-2-butenyl 4-diphosphate => H2O + NAD + Isopentenyldiphosphate  (cytosol)
   Genes: AR383_RS18215

8. isopentenyl-diphosphate:NAD(P)+ oxidoreductase, EC 1.17.1.2
   NADPH + H+ + 1-Hydroxy-2-methyl-2-butenyl 4-diphosphate => H2O + NADP + Isopentenyldiphosphate  (cytosol)
   Genes: AR383_RS18215

9. 1-Deoxy-D-xylulose-5-phosphate isomeroreductase, EC 1.1.1.267
   NADPH + H+ + 1-deoxy-D-xylulose5-phosphate => NADP + 2-C-methyl-D-erythritol4-phosphate  (cytosol)

10. CTP: 2-C-Methyl-D-erythritol 4-phosphate cytidylyltransferase, EC 2.7.7.60
   CTP + 2-C-methyl-D-erythritol4-phosphate <=> PPi + 4--cytidine5-diphospho-2-C-methyl-D-erythritol  (cytosol)
   Genes: AR383_RS06220

11. ATP:4-(Cytidine 5'-diphospho)-2-C-methyl-D-erythritol 2-phosphotransferase, EC 2.7.1.148
   ATP + 4--cytidine5-diphospho-2-C-methyl-D-erythritol <=> ADP + H+ + 2-phospho-4--cytidine5-diphospho-2-C-methyl-D-erythritol  (cytosol)
   Genes: AR383_RS05710

12. 2-Phospho-4-(cytidine 5'-diphospho)-2-C-methyl-D-erythritol CMP-lyase (cyclizing), EC 4.6.1.12
   2-phospho-4--cytidine5-diphospho-2-C-methyl-D-erythritol <=> CMP + 2-C-methyl-D-erythritol2-4-cyclodiphosphate  (cytosol)
   Genes: AR383_RS06215

Genes: AR383_RS18215, AR383_RS15935, AR383_RS06215, AR383_RS05710, AR383_RS06220, AR383_RS06535, AR383_RS21030